One subsystem of iECSF_1327 (pascalaldo/bigg_models_data), a genome-scale metabolic model of an organism or community that the file does not name: 287 reactions and 7 genes (part 2 of 2).
The model file names no subsystems; reactions are grouped by the subsystem or pathway that their identifiers have in BiGG, VMH, KEGG or MetaCyc, so a group may be only a fragment of its pathway.

- GTP [extracellular space] <=> GTP [periplasm]. GTP transport via diffusion (extracellular to periplasm), encoded by ECSF_0244 or ECSF_0850 or ECSF_1329 or ECSF_2097.
- Hydrogen peroxide [extracellular space] <=> Hydrogen peroxide [periplasm]. hydrogen peroxide transport via diffusion (external), encoded by ECSF_0244 or ECSF_0850 or ECSF_1329 or ECSF_2097.
- H2O [extracellular space] <=> H2O [periplasm]. H2O transport via diffusion (extracellular to periplasm), encoded by ECSF_0871 or ECSF_3725 or ECSF_2097 or ECSF_0244 or ECSF_1300 or ECSF_1329 or ECSF_0850 (can also be spontaneous).
- Hydrogen sulfide [extracellular space] <=> Hydrogen sulfide [periplasm]. h2s transport via diffusion (extracellular to periplasm), encoded by ECSF_0244 or ECSF_0850 or ECSF_1329 or ECSF_2097.
- H2 [extracellular space] <=> H2 [periplasm]. hydrogen transport via diffusion (extracellular to periplasm), encoded by ECSF_0244 or ECSF_0850 or ECSF_1329 or ECSF_2097.
- 3-hydroxycinnamic acid [extracellular space] <=> 3-hydroxycinnamic acid [periplasm]. 3-hydroxycinnamic acid transport via diffusion (extracellular to periplasm), encoded by ECSF_0244 or ECSF_0850 or ECSF_1329 or ECSF_2097.
- Hg2+ [extracellular space] <=> Hg2+ [periplasm]. mercury (Hg+2) transport via diffusion (extracellular to periplasm), encoded by ECSF_0244 or ECSF_0850 or ECSF_1329 or ECSF_2097.
- L-Histidine [extracellular space] <=> L-Histidine [periplasm]. L-histidine transport via diffusion (extracellular to periplasm), encoded by ECSF_0244 or ECSF_0850 or ECSF_1329 or ECSF_2097.
- L-Homoserine [extracellular space] <=> L-Homoserine [periplasm]. L-homoserine transport via diffusion (extracellular to periplasm), encoded by ECSF_0244 or ECSF_0850 or ECSF_1329 or ECSF_2097.
- 3-(3-hydroxy-phenyl)propionate [extracellular space] <=> 3-(3-hydroxy-phenyl)propionate [periplasm]. 3-(3-hydroxyphenyl)propionate transport via diffusion (extracellular to periplasm), encoded by ECSF_0850 or ECSF_1329 or ECSF_2097 or ECSF_0244.
- Hexanoate (n-C6:0) [extracellular space] <=> Hexanoate (n-C6:0) [periplasm]. Hexanoate transport via diffusion (extracellular to periplasm), encoded by ECSF_2097 or ECSF_0244 or ECSF_0850 or ECSF_1329.
- Hypoxanthine [extracellular space] <=> Hypoxanthine [periplasm]. Hypoxanthine transport via diffusion (extracellular to periplasm), encoded by ECSF_0244 or ECSF_0850 or ECSF_1329 or ECSF_2097.
- H+ [extracellular space] <=> H+ [periplasm]. proton transport via diffusion (extracellular to periplasm), encoded by ECSF_0850 or ECSF_1329 or ECSF_2097 or ECSF_0244.
- L-Idonate [extracellular space] <=> L-Idonate [periplasm]. L-idonate transport via diffusion (extracellular to periplasm), encoded by ECSF_0244 or ECSF_0850 or ECSF_1329 or ECSF_2097.
- L-Isoleucine [extracellular space] <=> L-Isoleucine [periplasm]. L-isoleucine transport via diffusion (extracellular to periplasm), encoded by ECSF_0244 or ECSF_0850 or ECSF_1329 or ECSF_2097.
- IMP [extracellular space] <=> IMP [periplasm]. IMP transport via diffusion (extracellular to periplasm), encoded by ECSF_0244 or ECSF_0850 or ECSF_1329 or ECSF_2097.
- Indole [extracellular space] <=> Indole [periplasm]. Indole transport via diffusion (extracellular to periplasm), encoded by ECSF_0244 or ECSF_0850 or ECSF_1329 or ECSF_2097.
- myo-Inositol [extracellular space] <=> myo-Inositol [periplasm]. inositol transport via diffusion (extracellular to periplasm), encoded by ECSF_0244 or ECSF_0850 or ECSF_1329 or ECSF_2097.
- Isethionic acid [extracellular space] <=> Isethionic acid [periplasm]. isethionate transport via diffusion (extracellular to periplasm), encoded by ECSF_0244 or ECSF_0850 or ECSF_1329 or ECSF_2097.
- potassium [extracellular space] <=> potassium [periplasm]. potassium transport via diffusion (extracellular to periplasm), encoded by ECSF_0244 or ECSF_0850 or ECSF_1329 or ECSF_2097.
- L-alanine-D-glutamate [extracellular space] <=> L-alanine-D-glutamate [periplasm]. L-alanyl-D-glutamate transport via diffusion (extracellular to periplasm), encoded by ECSF_2097 or ECSF_1329 or ECSF_0244 or ECSF_0850.
- L-alanine-L-glutamate [extracellular space] <=> L-alanine-L-glutamate [periplasm]. L-alanyl-L-glutamate transport via diffusion (extracellular to periplasm), encoded by ECSF_2097 or ECSF_1329 or ECSF_0244 or ECSF_0850.
- Lactose [extracellular space] <=> Lactose [periplasm]. Lactose transport via diffusion (extracellular to periplasm), encoded by ECSF_0244 or ECSF_0850 or ECSF_1329 or ECSF_2097.
- L-Leucine [extracellular space] <=> L-Leucine [periplasm]. L-leucine transport via diffusion (extracellular to periplasm), encoded by ECSF_0244 or ECSF_0850 or ECSF_1329 or ECSF_2097.
- Lipoate [extracellular space] <=> Lipoate [periplasm]. lipoate transport via diffusion (extracellular to periplasm), encoded by ECSF_1329 or ECSF_2097 or ECSF_0850 or ECSF_0244.
- L-Lysine [extracellular space] <=> L-Lysine [periplasm]. L-lysine transport via diffusion (extracellular to periplasm), encoded by ECSF_0244 or ECSF_0850 or ECSF_1329 or ECSF_2097.
- L-Lyxose [extracellular space] <=> L-Lyxose [periplasm]. L-Lyxose transport via diffusion (extracellular to periplasm), encoded by ECSF_0244 or ECSF_0850 or ECSF_1329 or ECSF_2097.
- D-Malate [extracellular space] <=> D-Malate [periplasm]. D-Malate transport via diffusion (extracellular to periplasm), encoded by ECSF_2097 or ECSF_1329 or ECSF_0244 or ECSF_0850.
- L-Malate [extracellular space] <=> L-Malate [periplasm]. Malate transport via diffusion (extracellular to periplasm), encoded by ECSF_0244 or ECSF_0850 or ECSF_1329 or ECSF_2097.
- D-Mannose 6-phosphate [extracellular space] <=> D-Mannose 6-phosphate [periplasm]. Mannose 6-phosphate transport via diffusion (extracellular to periplasm), encoded by ECSF_0244 or ECSF_0850 or ECSF_1329 or ECSF_2097.
- 2(alpha-D-Mannosyl)-D-glycerate [extracellular space] <=> 2(alpha-D-Mannosyl)-D-glycerate [periplasm]. 2-O-alpha-mannosyl-D-glycerate transport via diffusion (extracellular to periplasm), encoded by ECSF_0244 or ECSF_0850 or ECSF_1329 or ECSF_2097.
- D-Mannose [extracellular space] <=> D-Mannose [periplasm]. D-mannose transport via diffusion (extracellular to periplasm), encoded by ECSF_0244 or ECSF_0850 or ECSF_1329 or ECSF_2097.
- Melibiose [extracellular space] <=> Melibiose [periplasm]. melibiose transport via diffusion (extracellular to periplasm), encoded by ECSF_0244 or ECSF_0850 or ECSF_1329 or ECSF_2097.
- Methanol [extracellular space] <=> Methanol [periplasm]. Methanol transport via diffusion (extracellular to periplasm), encoded by ECSF_1329 or ECSF_0850 or ECSF_2097 or ECSF_0244.
- D-Methionine [extracellular space] <=> D-Methionine [periplasm]. D-methionine transport via diffusion (extracellular to periplasm), encoded by ECSF_0244 or ECSF_0850 or ECSF_1329 or ECSF_2097.
- L-Methionine Sulfoxide [extracellular space] <=> L-Methionine Sulfoxide [periplasm]. L-methionine S-oxide diffusion (extracellular), encoded by ECSF_0244 or ECSF_0850 or ECSF_1329 or ECSF_2097.
- L-methionine-R-sulfoxide [extracellular space] <=> L-methionine-R-sulfoxide [periplasm]. L-methionine R-oxide diffusion (extracellular), encoded by ECSF_0244 or ECSF_0850 or ECSF_1329 or ECSF_2097.
- L-Methionine [extracellular space] <=> L-Methionine [periplasm]. L-methionine transport via diffusion (extracellular to periplasm), encoded by ECSF_0244 or ECSF_0850 or ECSF_1329 or ECSF_2097.
- magnesium [extracellular space] <=> magnesium [periplasm]. magnesium (Mg+2) transport via diffusion (extracellular to periplasm), encoded by ECSF_0244 or ECSF_0850 or ECSF_1329 or ECSF_2097.
- minocycline [extracellular space] <=> minocycline [periplasm]. Minocycline transport via diffusion (extracellular to periplasm), encoded by ECSF_1329 or ECSF_2097 or ECSF_0850 or ECSF_0244.
- S-Methyl-L-methionine [extracellular space] <=> S-Methyl-L-methionine [periplasm]. S-methyl-L-methionine transport via diffusion (extracellular to periplasm), encoded by ECSF_0244 or ECSF_0850 or ECSF_1329 or ECSF_2097.
- D-Mannitol [extracellular space] <=> D-Mannitol [periplasm]. mannitol transport via diffusion (extracellular to periplasm), encoded by ECSF_0244 or ECSF_0850 or ECSF_1329 or ECSF_2097.
- Mn2+ [extracellular space] <=> Mn2+ [periplasm]. Manganese (Mn+2) transport via diffusion (extracellular to periplasm), encoded by ECSF_0244 or ECSF_0850 or ECSF_1329 or ECSF_2097.
- Molybdate [extracellular space] <=> Molybdate [periplasm]. molybdate transport via diffusion (extracellular to periplasm), encoded by ECSF_0244 or ECSF_0850 or ECSF_1329 or ECSF_2097.
- methanesulfonate [extracellular space] <=> methanesulfonate [periplasm]. methanesulfonate transport via diffusion (extracellular to periplasm), encoded by ECSF_0244 or ECSF_0850 or ECSF_1329 or ECSF_2097.
- Nitrous oxide [extracellular space] <=> Nitrous oxide [periplasm]. nitrious oxide transport via diffusion (extracellular to periplasm), encoded by ECSF_0244 or ECSF_0850 or ECSF_1329 or ECSF_2097.
- Nicotinate [extracellular space] <=> Nicotinate [periplasm]. Nicotinic acid transport via diffusion (extracellular to periplasm), encoded by ECSF_0244 or ECSF_0850 or ECSF_1329 or ECSF_2097.
- Sodium [extracellular space] <=> Sodium [periplasm]. sodium transport via diffusion (extracellular to periplasm), encoded by ECSF_0244 or ECSF_0850 or ECSF_1329 or ECSF_2097.
- Ammonium [extracellular space] <=> Ammonium [periplasm]. ammonia transport via diffusion (extracellular to periplasm), encoded by ECSF_0244 or ECSF_0850 or ECSF_1329 or ECSF_2097.
- nickel [extracellular space] <=> nickel [periplasm]. nickel transport via diffusion (extracellular to periplasm), encoded by ECSF_0244 or ECSF_0850 or ECSF_1329 or ECSF_2097.
- NMN [extracellular space] <=> NMN [periplasm]. NMN transport via diffusion (extracellular to periplasm), encoded by ECSF_0244 or ECSF_0850 or ECSF_1329 or ECSF_2097.
- Nitrite [extracellular space] <=> Nitrite [periplasm]. nitrite transport via diffusion (extracellular to periplasm), encoded by ECSF_0244 or ECSF_0850 or ECSF_1329 or ECSF_2097.
- Nitrate [extracellular space] <=> Nitrate [periplasm]. nitrate transport via diffusion (extracellular to periplasm), encoded by ECSF_1329 or ECSF_0244 or ECSF_0850 or ECSF_2097.
- Nitric oxide [extracellular space] <=> Nitric oxide [periplasm]. nitric oxide transport via diffusion (extracellular to periplasm), encoded by ECSF_0244 or ECSF_0850 or ECSF_1329 or ECSF_2097.
- Superoxide anion [extracellular space] <=> Superoxide anion [periplasm]. superoxide anion transport via diffusion (extracellular to periplasm), encoded by ECSF_1329 or ECSF_2097 or ECSF_0244 or ECSF_0850.
- O2 [extracellular space] <=> O2 [periplasm]. oxygen transport via diffusion (extracellular to periplasm), encoded by ECSF_0244 or ECSF_0850 or ECSF_1329 or ECSF_2097.
- octanoate (n-C8:0) [extracellular space] <=> octanoate (n-C8:0) [periplasm]. Octanoate transport via diffusion (extracellular to periplasm), encoded by ECSF_0244 or ECSF_0850 or ECSF_1329 or ECSF_2097.
- Ornithine [extracellular space] <=> Ornithine [periplasm]. ornithine transport via diffusion (extracellular to periplasm), encoded by ECSF_0244 or ECSF_0850 or ECSF_1329 or ECSF_2097.
- Orotate [extracellular space] <=> Orotate [periplasm]. Orotate transport via diffusion (extracellular to periplasm), encoded by ECSF_2097 or ECSF_1329 or ECSF_0850 or ECSF_0244.
- Phenylacetaldehyde [extracellular space] <=> Phenylacetaldehyde [periplasm]. phenethylacetaldehyde transport via diffusion (extracellular to periplasm), encoded by ECSF_0244 or ECSF_0850 or ECSF_1329 or ECSF_2097.
- Phenethylamine [extracellular space] <=> Phenethylamine [periplasm]. phenethylamine transport via diffusion (extracellular to periplasm), encoded by ECSF_0244 or ECSF_0850 or ECSF_1329 or ECSF_2097.
- L-Phenylalanine [extracellular space] <=> L-Phenylalanine [periplasm]. L-phenylalanine transport via diffusion (extracellular to periplasm), encoded by ECSF_0244 or ECSF_0850 or ECSF_1329 or ECSF_2097.
- Phosphate [extracellular space] <=> Phosphate [periplasm]. phosphate transport via diffusion (extracellular to periplasm), encoded by ECSF_0244 or ECSF_0850 or ECSF_1329 or ECSF_2097.
- (R)-Pantothenate [extracellular space] <=> (R)-Pantothenate [periplasm]. Pantothenate transport via diffusion (extracellular to periplasm), encoded by ECSF_0244 or ECSF_0850 or ECSF_1329 or ECSF_2097.
- Propanal [extracellular space] <=> Propanal [periplasm]. propanal transport via diffusion (extracellular to periplasm), encoded by ECSF_0244 or ECSF_0850 or ECSF_1329 or ECSF_2097.
- Propionate (n-C3:0) [extracellular space] <=> Propionate (n-C3:0) [periplasm]. propionate transport via diffusion, encoded by ECSF_1329 or ECSF_0850 or ECSF_2097 or ECSF_0244.
- Phenylpropanoate [extracellular space] <=> Phenylpropanoate [periplasm]. 3-phenylpropionate transport via diffusion (extracellular to periplasm), encoded by ECSF_0244 or ECSF_0850 or ECSF_1329 or ECSF_2097.
- Phosphonate [extracellular space] <=> Phosphonate [periplasm]. Phosphonate transport via diffusion (extracellular to periplasm), encoded by ECSF_0244 or ECSF_0850 or ECSF_1329 or ECSF_2097.
- L-Prolinylglycine [extracellular space] <=> L-Prolinylglycine [periplasm]. L-Prolinylglycine transport via diffusion (extracellular to periplasm), encoded by ECSF_0244 or ECSF_0850 or ECSF_1329 or ECSF_2097.
- L-Proline [extracellular space] <=> L-Proline [periplasm]. L-proline transport via diffusion (extracellular to periplasm), encoded by ECSF_1329 or ECSF_2097 or ECSF_0244 or ECSF_0850.
- psicoselysine [extracellular space] <=> psicoselysine [periplasm]. psicoselysine transporter via diffusion (extracellular), encoded by ECSF_2097 or ECSF_1329 or ECSF_0244 or ECSF_0850.
- O-Phospho-L-serine [extracellular space] <=> O-Phospho-L-serine [periplasm]. phospho-L-serine transport via diffusion (extracellular to periplasm), encoded by ECSF_0244 or ECSF_0850 or ECSF_1329 or ECSF_2097.
- Putrescine [extracellular space] <=> Putrescine [periplasm]. putrescine transport via diffusion (extracellular to periplasm), encoded by ECSF_0244 or ECSF_0850 or ECSF_1329 or ECSF_2097.
- Pyridoxamine [extracellular space] <=> Pyridoxamine [periplasm]. pyridoxamine transport via diffusion (extracellular), encoded by ECSF_2097 or ECSF_0850 or ECSF_1329 or ECSF_0244.
- Pyridoxine [extracellular space] <=> Pyridoxine [periplasm]. pyridoxine transport via diffusion (extracellular), encoded by ECSF_2097 or ECSF_0850 or ECSF_1329 or ECSF_0244.
- Pyridoxal [extracellular space] <=> Pyridoxal [periplasm]. pyridoxal transport via diffusion (extracellular), encoded by ECSF_2097 or ECSF_0850 or ECSF_1329 or ECSF_0244.
- Pyruvate [extracellular space] <=> Pyruvate [periplasm]. pyruvate transport via diffusion (extracellular to periplasm), encoded by ECSF_0244 or ECSF_0850 or ECSF_1329 or ECSF_2097.
- Quinate [extracellular space] <=> Quinate [periplasm]. Quinate transport via diffusion (extracellular to periplasm), encoded by ECSF_2097 or ECSF_1329 or ECSF_0244 or ECSF_0850.
- alpha-D-Ribose 5-phosphate [extracellular space] <=> alpha-D-Ribose 5-phosphate [periplasm]. Ribose 5-phosphate transport via diffusion (extracellular to periplasm), encoded by ECSF_0244 or ECSF_0850 or ECSF_1329 or ECSF_2097.
- D-Ribose [extracellular space] <=> D-Ribose [periplasm]. ribose transport via diffusion (extracellular to periplasm), encoded by ECSF_0244 or ECSF_0850 or ECSF_1329 or ECSF_2097.
- L-Rhamnose [extracellular space] <=> L-Rhamnose [periplasm]. L-rhamnose transport via diffusion (extracellular to periplasm), encoded by ECSF_2097 or ECSF_0244 or ECSF_0850 or ECSF_1329.
- D-Sorbitol [extracellular space] <=> D-Sorbitol [periplasm]. D-sorbitol transport via diffusion (extracellular to periplasm), encoded by ECSF_0244 or ECSF_0850 or ECSF_1329 or ECSF_2097.
- Selenate [extracellular space] <=> Selenate [periplasm]. selenate transport via diffusion (extracellular to periplasm), encoded by ECSF_1329 or ECSF_0850 or ECSF_2097 or ECSF_0244.
- L-Serine [extracellular space] <=> L-Serine [periplasm]. L-serine transport via diffusion (extracellular to periplasm), encoded by ECSF_0244 or ECSF_0850 or ECSF_1329 or ECSF_2097.
- Shikimate [extracellular space] <=> Shikimate [periplasm]. shikimate transport via diffusion (extracellular to periplasm), encoded by ECSF_0244 or ECSF_0850 or ECSF_1329 or ECSF_2097.
- selenite [extracellular space] <=> selenite [periplasm]. selenite transport via diffusion (extracellular to periplasm), encoded by ECSF_1329 or ECSF_0850 or ECSF_2097 or ECSF_0244.
- sulfur dioxide [extracellular space] <=> sulfur dioxide [periplasm]. SO2 transport via diffusion (extracellular to periplasm), encoded by ECSF_0244 or ECSF_0850 or ECSF_1329 or ECSF_2097.
- Sulfite [extracellular space] <=> Sulfite [periplasm]. sulfite transport via diffusion (extracellular to periplasm), encoded by ECSF_0244 or ECSF_0850 or ECSF_1329 or ECSF_2097.
- Sulfate [extracellular space] <=> Sulfate [periplasm]. sulfate transport via diffusion (extracellular to periplasm), encoded by ECSF_0244 or ECSF_0850 or ECSF_1329 or ECSF_2097.
- Spermidine [extracellular space] <=> Spermidine [periplasm]. spermidine transport via diffusion (extracellular to periplasm), encoded by ECSF_0244 or ECSF_0850 or ECSF_1329 or ECSF_2097.
- Succinate [extracellular space] <=> Succinate [periplasm]. succinate transport via diffusion (extracellular to periplasm), encoded by ECSF_0244 or ECSF_0850 or ECSF_1329 or ECSF_2097.
- Sucrose [extracellular space] <=> Sucrose [periplasm]. sucrose transport transport via diffusion (extracellular to periplasm), encoded by ECSF_0244 or ECSF_0850 or ECSF_1329 or ECSF_2097.
- sulfoacetate [extracellular space] <=> sulfoacetate [periplasm]. sulfoaceate transport via diffusion (extracellular to periplasm), encoded by ECSF_1329 or ECSF_2097 or ECSF_0244 or ECSF_0850.
- D-tartrate [extracellular space] <=> D-tartrate [periplasm]. D-tartrate transport via diffusion (extracellular to periplasm), encoded by ECSF_1329 or ECSF_2097 or ECSF_0244 or ECSF_0850.
- L-tartrate [extracellular space] <=> L-tartrate [periplasm]. Tartrate transport via diffusion (extracellular to periplasm), encoded by ECSF_0244 or ECSF_0850 or ECSF_1329 or ECSF_2097.
- Taurine [extracellular space] <=> Taurine [periplasm]. taurine transport via diffusion (extracellular to periplasm), encoded by ECSF_0244 or ECSF_0850 or ECSF_1329 or ECSF_2097.
- Thiocyanate [extracellular space] <=> Thiocyanate [periplasm]. Thiocyanate transport via diffusion (extracellular to periplasm), encoded by ECSF_0244 or ECSF_0850 or ECSF_1329 or ECSF_2097.
- Thymidine [extracellular space] <=> Thymidine [periplasm]. thymidine transport via diffusion (extracellular to periplasm), encoded by ECSF_0244 or ECSF_0850 or ECSF_1329 or ECSF_2097.
- Thiamin [extracellular space] <=> Thiamin [periplasm]. Thiamine transport via diffusion (extracellular to periplasm), encoded by ECSF_0244 or ECSF_0850 or ECSF_1329 or ECSF_2097.
- L-Threonine O-3-phosphate [extracellular space] <=> L-Threonine O-3-phosphate [periplasm]. phospho-L-threonine transport via diffusion (extracellular to periplasm), encoded by ECSF_0244 or ECSF_0850 or ECSF_1329 or ECSF_2097.
- L-Threonine [extracellular space] <=> L-Threonine [periplasm]. L-threonine transport via diffusion (extracellular to periplasm), encoded by ECSF_0244 or ECSF_0850 or ECSF_1329 or ECSF_2097.
- Thymine [extracellular space] <=> Thymine [periplasm]. thymine transport via diffusion (extracellular to periplasm), encoded by ECSF_0850 or ECSF_1329 or ECSF_2097 or ECSF_0244.
- Trimethylamine N-oxide [extracellular space] <=> Trimethylamine N-oxide [periplasm]. Trimethylamine N-oxide transport via diffusion (extracellular to periplasm), encoded by ECSF_0244 or ECSF_0850 or ECSF_1329 or ECSF_2097.
- trimethylamine [extracellular space] <=> trimethylamine [periplasm]. Trimethylamine transport via diffusion (extracellular to periplasm), encoded by ECSF_0244 or ECSF_0850 or ECSF_1329 or ECSF_2097.
- Trehalose [extracellular space] <=> Trehalose [periplasm]. trehalose transport via diffusion (extracellular to periplasm), encoded by ECSF_0244 or ECSF_0850 or ECSF_1329 or ECSF_2097.
- L-Tryptophan [extracellular space] <=> L-Tryptophan [periplasm]. L-tryptophan transport via diffusion (extracellular to periplasm), encoded by ECSF_0244 or ECSF_0850 or ECSF_1329 or ECSF_2097.
- Thiosulfate [extracellular space] <=> Thiosulfate [periplasm]. thiosulfate transport via diffusion (extracellular to periplasm), encoded by ECSF_0244 or ECSF_0850 or ECSF_1329 or ECSF_2097.
- tetracycline [extracellular space] <=> tetracycline [periplasm]. Tetracycline transport via diffusion (extracellular to periplasm), encoded by ECSF_1329 or ECSF_2097 or ECSF_0850 or ECSF_0244.
- tungstate [extracellular space] <=> tungstate [periplasm]. tungstate transport via diffusion (extracellular to periplasm), encoded by ECSF_2097 or ECSF_1329 or ECSF_0244 or ECSF_0850.
- Tyramine [extracellular space] <=> Tyramine [periplasm]. tyramine transport via diffusion (extracellular to periplasm), encoded by ECSF_0244 or ECSF_0850 or ECSF_1329 or ECSF_2097.
- Phosphotyrosine [extracellular space] <=> Phosphotyrosine [periplasm]. phopho-L-tyrosine transport via diffusion (extracellular to periplasm), encoded by ECSF_2097 or ECSF_0244 or ECSF_0850 or ECSF_1329.
- L-Tyrosine [extracellular space] <=> L-Tyrosine [periplasm]. L-tyrosine transport via diffusion (extracellular to periplasm), encoded by ECSF_0244 or ECSF_0850 or ECSF_1329 or ECSF_2097.
- UDP-N-acetyl-D-glucosamine [extracellular space] <=> UDP-N-acetyl-D-glucosamine [periplasm]. UDP-N-acetyl-D-glucosamine transport via diffusion (extracellular to periplasm), encoded by ECSF_0244 or ECSF_0850 or ECSF_1329 or ECSF_2097.
- UDP-N-acetyl-D-galactosamine [extracellular space] <=> UDP-N-acetyl-D-galactosamine [periplasm]. UDP-N-acetyl-D-galactosamine transport via diffusion (extracellular to periplasm), encoded by ECSF_0244 or ECSF_0850 or ECSF_1329 or ECSF_2097.
- UDPgalactose [extracellular space] <=> UDPgalactose [periplasm]. UDPgalactose transport via diffusion (extracellular to periplasm), encoded by ECSF_0244 or ECSF_0850 or ECSF_1329 or ECSF_2097.
- UDP-D-glucuronate [extracellular space] <=> UDP-D-glucuronate [periplasm]. UDP-D-glucuronate transport via diffusion (extracellular to periplasm), encoded by ECSF_0244 or ECSF_0850 or ECSF_1329 or ECSF_2097.
- UDPglucose [extracellular space] <=> UDPglucose [periplasm]. UDPglucose transport via diffusion (extracellular to periplasm), encoded by ECSF_0244 or ECSF_0850 or ECSF_1329 or ECSF_2097.
- UMP [extracellular space] <=> UMP [periplasm]. UMP transport via diffusion (extracellular to periplasm), encoded by ECSF_0850 or ECSF_1329 or ECSF_2097 or ECSF_0244.
- Uracil [extracellular space] <=> Uracil [periplasm]. uracil transport via diffusion (extracellular to periplasm), encoded by ECSF_0244 or ECSF_0850 or ECSF_1329 or ECSF_2097.
- Urea [extracellular space] <=> Urea [periplasm]. Urea transport via diffusion (extracellular to periplasm), encoded by ECSF_0244 or ECSF_0850 or ECSF_1329 or ECSF_2097.
- L-Valine [extracellular space] <=> L-Valine [periplasm]. L-valine transport via diffusion (extracellular to periplasm), encoded by ECSF_0244 or ECSF_0850 or ECSF_1329 or ECSF_2097.
- Xanthine [extracellular space] <=> Xanthine [periplasm]. xanthine transport via diffusion (extracellular to periplasm), encoded by ECSF_0244 or ECSF_0850 or ECSF_1329 or ECSF_2097.
- Xanthosine 5'-phosphate [extracellular space] <=> Xanthosine 5'-phosphate [periplasm]. XMP transport via diffusion (extracellular to periplasm), encoded by ECSF_0244 or ECSF_0850 or ECSF_1329 or ECSF_2097.
- Xanthosine [extracellular space] <=> Xanthosine [periplasm]. xanthosine transport via diffusion (extracellular to periplasm), encoded by ECSF_0244 or ECSF_0850 or ECSF_1329 or ECSF_2097.
- L-Xylulose [extracellular space] <=> L-Xylulose [periplasm]. L-xylulose transport via diffusion (extracellular to periplasm), encoded by ECSF_0244 or ECSF_0850 or ECSF_1329 or ECSF_2097.
- D-Xylose [extracellular space] <=> D-Xylose [periplasm]. D-xylose transport via diffusion (extracellular to periplasm), encoded by ECSF_0244 or ECSF_0850 or ECSF_1329 or ECSF_2097.
- Zinc [extracellular space] <=> Zinc [periplasm]. zinc (Zn+2) transport via diffusion (extracellular to periplasm), encoded by ECSF_0244 or ECSF_0850 or ECSF_1329 or ECSF_2097.
- 2-Deoxy-D-ribose [extracellular space] <=> 2-Deoxy-D-ribose [periplasm]. deoxyribose transport via diffusion extracellular to periplasm, encoded by ECSF_0244 or ECSF_1329 or ECSF_2097.
- 3-Phospho-D-glycerate [extracellular space] <=> 3-Phospho-D-glycerate [periplasm]. 3 Phospho D glycerate transport via diffusion extracellular to periplasm, encoded by ECSF_0244 or ECSF_1329 or ECSF_2097.
- Salmochelin-SX [extracellular space] <=> Salmochelin-SX [periplasm]. Salmochelin SX via diffusion extracellular to periplasm, encoded by ECSF_0244 or ECSF_1329 or ECSF_2097.
- Isocitrate [extracellular space] <=> Isocitrate [periplasm]. citrate transport via diffusion extracellular to periplasm, encoded by ECSF_0244 or ECSF_1329 or ECSF_2097.
- L-Cystine [extracellular space] <=> L-Cystine [periplasm]. L cystine transport via diffusion extracellular to periplasm, encoded by ECSF_0244 or ECSF_1329 or ECSF_2097.
- Oxaloacetate [extracellular space] <=> Oxaloacetate [periplasm]. Oxaloacetate transport via diffusion extracellular to periplasm (EC 5.3.2.2), encoded by ECSF_1329 or ECSF_0244 or ECSF_2097.
- Tetrathionate [extracellular space] <=> Tetrathionate [periplasm]. Tetrathionate transport via diffusion extracellular to periplasm, encoded by ECSF_0244 or ECSF_1329 or ECSF_2097.
- D-Tagatose [extracellular space] <=> D-Tagatose [periplasm]. D Tagatose transport via diffusion extracellular to periplasm, encoded by ECSF_0244 or ECSF_1329 or ECSF_2097.
- cis-Aconitate [extracellular space] <=> cis-Aconitate [periplasm]. cisaconitat transport via diffusion extracellular to periplasm, encoded by ECSF_0244 or ECSF_1329 or ECSF_2097.
- Aminoimidazole-riboside [extracellular space] <=> Aminoimidazole-riboside [periplasm]. Aminoimidazole riboside transport via diffusion extracellular to periplasm, encoded by ECSF_0244 or ECSF_1329 or ECSF_2097.
- 2-Aminoethylphosphonate [extracellular space] <=> 2-Aminoethylphosphonate [periplasm]. AEP transport via diffusion extracellular to periplasm, encoded by ECSF_0244 or ECSF_1329 or ECSF_2097.
- D-Glycerate-2-phosphate [extracellular space] <=> D-Glycerate-2-phosphate [periplasm]. D Glycerate 2 phosphate transport via diffusion extracellular to periplasm, encoded by ECSF_0244 or ECSF_1329 or ECSF_2097.
- Formamide [extracellular space] <=> Formamide [periplasm]. Formamide transport via diffusion extracellular to periplasm, encoded by ECSF_0244 or ECSF_1329 or ECSF_2097.
- cellobiose [extracellular space] <=> Cellobiose [periplasm]. cellobiose transport transport via diffusion extracellular to periplasm, encoded by ECSF_0244 or ECSF_0850 or ECSF_1329 or ECSF_2097.
- Raffinose [extracellular space] <=> Raffinose [periplasm]. raffinose transport transport via diffusion extracellular to periplasm, encoded by ECSF_0244 or ECSF_0850 or ECSF_1329 or ECSF_2097.
- 3 Hydroxyphenylacetic acid [extracellular space] <=> 3 Hydroxyphenylacetic acid [periplasm]. 3 hydroxyphenylacetic acid transport via diffusion extracellular to periplasm, encoded by ECSF_0244 or ECSF_0850 or ECSF_1329 or ECSF_2097.
- D Galactosamine [extracellular space] <=> D Galactosamine [periplasm]. D Galactosamine transport transport via diffusion extracellular to periplasm, encoded by ECSF_0244 or ECSF_0850 or ECSF_1329 or ECSF_2097.
- Salicin [extracellular space] <=> Salicin [periplasm]. Salicin transport transport via diffusion extracellular to periplasm, encoded by ECSF_0244 or ECSF_0850 or ECSF_1329 or ECSF_2097.
- D-Arabinose [extracellular space] <=> D-Arabinose [periplasm]. D-arabinose transport via diffusion (extracellular to periplasm), encoded by ECSF_0244 or ECSF_0850 or ECSF_1329 or ECSF_2097.

Subsystem: Transport, Outer Membrane Porin